bin_196 (David-Lee86/min-com-choc): lipoprotein posttranslational modification
Organism: an organism or community that the file does not name
7 reactions and 3 genes.

- a LolA-lipoprotein complex → an N-acyl-(S-diacyl-sn-glyceryl)-L-cysteinyl-[lipoprotein] + a LolA lipoprotein chaperone in the cytosol. RXN-22553, no gene assigned.
- an N-acyl-(S-diacyl-sn-glyceryl)-L-cysteinyl-[lipoprotein] [cytosol] + a LolA lipoprotein chaperone [extracellular] + ATP [cytosol] + H2O [cytosol] → a LolA-lipoprotein complex [extracellular] + ADP [cytosol] + phosphate [cytosol] + H+ [cytosol]. release of prolipoprotein, no gene assigned.
- a [prolipoprotein]-L-cysteine + a phosphatidylglycerol → a [prolipoprotein]-S-1,2-diacyl-sn-glyceryl-L-cysteine + sn-glycerol 1-phosphate + H+ in the cytosol. phosphatidylglycerol-prolipoprotein diacylglyceryl transferase, encoded by (bin_196_contig21_1087_1215_+) or (bin_196_contig21_332_937_+).
- a [prolipoprotein]-S-1,2-diacyl-sn-glyceryl-L-cysteine + H2O → an (S-diacyl-sn-glyceryl)-L-cysteinyl-[apolipoprotein] + a lipoprotein signal peptide in the cytosol. RXN-17362, encoded by bin_196_contig17_39158_39487_+.
- an (S-diacyl-sn-glyceryl)-L-cysteinyl-[apolipoprotein] + a phosphoglyceride → an N-acyl-(S-diacyl-sn-glyceryl)-L-cysteinyl-[lipoprotein] + a 1-lysophospholipid + H+ in the cytosol. RXN-17363, no gene assigned.
- a lipoprotein signal peptide + H2O → a peptide in the cytosol. RXN0-3201, no gene assigned.
- a [prolipoprotein]-L-cysteine → a [prolipoprotein]-L-cysteine in the cytosol. RXN-22554, no gene assigned.